Phosphatidylcholine Biosynthesis PC(24:0/22:4(7Z,10Z,13Z,16Z)) (SMP0131332, PW133000)

Organism: Mus musculus
Category: Metabolite Pathway / Metabolic
Propagated by homology from PW015892

Description
Phosphatidylcholines (PC) are a class of phospholipids that incorporate a phosphocholine headgroup into a diacylglycerol backbone. They are the most abundant phospholipid in eukaryotic cell membranes and has both structural and signalling roles. In eukaryotes, there exist two phosphatidylcholine biosynthesis pathways: the Kennedy pathway and the methylation pathway. The Kennedy pathway begins with the direct phosphorylation of free choline into phosphocholine followed by conversion into CDP-choline and subsequently phosphatidylcholine. It is the major synthesis route in animals. The methylation pathway involves the 3 successive methylations of phosphatidylethanolamine to form phosphatidylcholine. The first reaction of the Kennedy pathway involves the cytosol-localized enzyme choline/ethanolamine kinase catalyzing the conversion of choline into phosphocholine. Second, choline-phosphate cytidylyltransferase, localized to the endoplasmic reticulum membrane, catalyzes the conversion of phosphocholine to CDP-choline. Last, choline/ethanolaminephosphotransferase catalyzes phosphatidylcholine biosynthesis from CDP-choline. It requires either magnesium or manganese ions as cofactors. A parallel Kennedy pathway forms phosphatidylethanolamine from ethanolamine - the only difference being a different enzyme, ethanolamine-phosphate cytidylyltransferase, catalyzing the second step. Phosphatidylethanolamine is also synthesized from phosphatidylserine in the mitochondrial membrane by phosphatidylserine decarboxylase. Phosphatidylethanolamine funnels into the methylation pathway in which phosphatidylethanolamine N-methyltransferase (PEMT) then catalyzes three sequential N-methylation steps to convert phosphatidylethanolamine to phosphatidylcholine. PEMT uses S-adenosyl-L-methionine as a methyl donor.

Reactions among these elements
1. Ethanolamine + Adenosine triphosphate => O-Phosphoethanolamine + Adenosine diphosphate + Hydrogen Ion; catalysed by Choline/ethanolamine kinase (Chka)
2. Cytidine triphosphate + O-Phosphoethanolamine => Pyrophosphate + CDP-ethanolamine; catalysed by Ethanolamine-phosphate cytidylyltransferase (Pcyt2)
3. CDP-ethanolamine + DG(24:0/22:4(7Z,10Z,13Z,16Z)/0:0) => Cytidine monophosphate + PE(24:0/22:4(7Z,10Z,13Z,16Z)); catalysed by Choline/ethanolaminephosphotransferase
4. S-Adenosylmethionine + PE(24:0/22:4(7Z,10Z,13Z,16Z)) => S-Adenosylhomocysteine + PE-NMe(24:0/22:4(7Z,10Z,13Z,16Z)); catalysed by Phosphatidylethanolamine N-methyltransferase
5. PE-NMe(24:0/22:4(7Z,10Z,13Z,16Z)) + S-Adenosylmethionine => PE-NMe2(24:0/22:4(7Z,10Z,13Z,16Z)) + S-Adenosylhomocysteine; catalysed by Phosphatidylethanolamine N-methyltransferase
6. S-Adenosylmethionine + PE-NMe2(24:0/22:4(7Z,10Z,13Z,16Z)) => S-Adenosylhomocysteine + PC(24:0/22:4(7Z,10Z,13Z,16Z)); catalysed by Phosphatidylethanolamine N-methyltransferase
7. Choline + Adenosine triphosphate => Phosphorylcholine + Adenosine diphosphate; catalysed by Choline/ethanolamine kinase (Chka)
8. Phosphorylcholine + Cytidine triphosphate + Hydrogen Ion => CDP-Choline + Pyrophosphate; catalysed by Choline-phosphate cytidylyltransferase (Pcyt1a)
9. CDP-Choline + DG(24:0/22:4(7Z,10Z,13Z,16Z)/0:0) => Cytidine monophosphate + Hydrogen Ion + PC(24:0/22:4(7Z,10Z,13Z,16Z)); catalysed by Choline/ethanolaminephosphotransferase
10. PS(24:0/22:4(7Z,10Z,13Z,16Z)) => PE(24:0/22:4(7Z,10Z,13Z,16Z)) + Carbon dioxide; catalysed by Phosphatidylserine decarboxylase

Proteins
Ethanolamine-phosphate cytidylyltransferase (Pcyt2, Q922E4); Phosphatidylethanolamine N-methyltransferase (Pemt, Q61907); Phosphatidylethanolamine N-methyltransferase (Pemt, Q8R0I1); Choline-phosphate cytidylyltransferase; Choline/ethanolamine kinase; Choline/EthanolaminePhosphoTransferase

Genes in the diagram
Chka, Cept1

Metabolites
Adenosine diphosphate; Adenosine triphosphate; Carbon dioxide; CDP-Choline; CDP-ethanolamine; Choline; Cytidine monophosphate; Cytidine triphosphate; DG(24:0/22:4(7Z,10Z,13Z,16Z)/0:0); Ethanolamine; Hydrogen Ion; O-Phosphoethanolamine; PC(24:0/22:4(7Z,10Z,13Z,16Z)); PE(24:0/22:4(7Z,10Z,13Z,16Z)); PE-NMe(24:0/22:4(7Z,10Z,13Z,16Z)); PE-NMe2(24:0/22:4(7Z,10Z,13Z,16Z)); Phosphorylcholine; PS(24:0/22:4(7Z,10Z,13Z,16Z)); Pyrophosphate; S-Adenosylhomocysteine; S-Adenosylmethionine

References
PMID 8307580, PMID 7918629, PMID 9148929, PMID 15489334, PMID 21183079, PMID 9714798, PMID 10706593, PMID 19468303